A KEGG organism pathway
Organism: Enterococcus faecium DO (Prokaryotes > Bacteria > Bacilli > Enterococcus)
Derived from the reference map by orthology, which does not show that the pathway is active here.

[Reactions]
Carbamoyl phosphate => Carbamate. ATP + Carbamate <=> ADP + Carbamoyl phosphate (R01395, EC 2.7.2.2). Catalysed by carbamate kinase: arcC (HMPREF0351_11692).
Ammonia => L-Glutamine. ATP + L-Glutamate + Ammonia <=> ADP + Orthophosphate + L-Glutamine (R00253, EC 6.3.1.2). Catalysed by glutamine synthetase: glnA (HMPREF0351_10718).
L-Glutamate <=> Ammonia. L-Glutamate + NADP+ + H2O <=> 2-Oxoglutarate + Ammonia + NADPH + H+ (R00248, EC 1.4.1.4). Catalysed by glutamate dehydrogenase (NADP+): gdhA (HMPREF0351_11739).
CO2 => HCO3-. HCO3- + H+ <=> CO2 + H2O (R10092, EC 4.2.1.1). Catalysed by carbonic anhydrase: HMPREF0351_11360.

Name of this pathway: Nitrogen metabolism - Enterococcus faecium DO
KEGG pathway efu00910
Class: Metabolism > Energy metabolism
